249188.3 (emmamglass/ProbioticsAndWomensHealth): Arginine and proline metabolism
Organism: Parahaemophilus pittmaniae
19 reactions and 15 genes.
The model file names no subsystems; reactions are grouped by the subsystem or pathway that their identifiers have in BiGG, VMH, KEGG or MetaCyc, so a group may be only a fragment of its pathway.
Gene identifiers with a prefix, such as hpit:NCTC13334_00113, appear to be sequence matches in KEGG and can belong to other species.

1. 1-pyrroline-5-carboxylate reductase, EC 1.5.1.2
   NADP + L-Proline ⇌ NADPH + 1-Pyrroline-5-carboxylate + 2 H+  (cytosol)
   Genes: hpit:NCTC13334_00113 or aka:TKWG_11425

2. 1-pyrroline-5-carboxylate reductase, EC 1.5.1.2
   NAD + L-Proline ⇌ NADH + 2 H+ + 1-Pyrroline-5-carboxylate  (cytosol)
   Genes: hpit:NCTC13334_00113 or aka:TKWG_11425

3. HPROa, EC 1.5.1.2
   NAD + trans-4-Hydroxy-L-proline ⇌ NADH + 3-Hydroxy-L-1-pyrroline-5-carboxylate + 2 H+  (cytosol)
   Genes: hpit:NCTC13334_00113 or aka:TKWG_11425

4. L-hydroxyproline dehydrogenase (NADP), EC 1.5.1.2
   NADP + trans-4-Hydroxy-L-proline ⇌ NADPH + 2 H+ + 3-Hydroxy-L-1-pyrroline-5-carboxylate  (cytosol)
   Genes: hpit:NCTC13334_00113 or aka:TKWG_11425

5. 2-N-acetyl-L-ornithine:2-oxoglutarate 5-aminotransferase, EC 2.6.1.11
   N-Acetylornithine + 2-Oxoglutarate ⇌ 2-Acetamido-5-oxopentanoate + L-Glutamate  (cytosol)
   Genes: hpit:NCTC13334_00014

6. 2-N-acetyl-L-ornithine:L-glutamate N-acetyltransferase, EC 2.3.1.35
   L-Glutamate + N-Acetylornithine ⇌ Ornithine + N-Acetyl-L-glutamate  (cytosol)
   Genes: hpit:NCTC13334_00012

7. Carbamoyl-phosphate:L-ornithine carbamoyltransferase, EC 2.1.3.3
   Ornithine + Carbamoylphosphate → Phosphate + H+ + Citrulline  (cytosol)
   Genes: hpit:NCTC13334_00793

8. ACETYLGLUTKIN-RXN, EC 2.7.2.8
   ATP + N-Acetyl-L-glutamate ⇌ ADP + n-acetylglutamyl-phosphate  (cytosol)
   Genes: hpit:NCTC13334_00013

9. N-Acetyl-G-Glutamyl-Phosphate Reductase, Irreversible, Mitochondrial, EC 1.2.1.38
   n-acetylglutamyl-phosphate + NADPH + H+ ⇌ NADP + Phosphate + 2-Acetamido-5-oxopentanoate  (cytosol)
   Genes: hpit:NCTC13334_00011

10. Amino-Acid N-Acetyltransferase, EC 2.3.1.1
   Acetyl-CoA + L-Glutamate → CoA + H+ + N-Acetyl-L-glutamate  (cytosol)
   Genes: hpit:NCTC13334_00012

11. L-erythro-4-Hydroxyglutamate:2-oxoglutarate aminotransferase, EC 2.6.1.1, 2.6.1.23
   (2S,4R)-2-amino-4-hydroxypentanedioate + 2-Oxoglutarate ⇌ (2R)-2-hydroxy-4-oxopentanedioate + L-Glutamate  (cytosol)
   Genes: hpit:NCTC13334_01562

12. L-Glutamate 5-semialdehyde:NAD+ oxidoreductase, EC 1.2.1.88, 1.5.1.12
   H2O + NAD + L-Glutamate5-semialdehyde ⇌ NADH + L-Glutamate + 2 H+  (cytosol)
   Genes: hpit:NCTC13334_01332

13. ATP-L-glutamate 5-phosphotransferase, EC 2.7.2.11
   ATP + L-Glutamate ⇌ ADP + L-Glutamyl 5-phosphate  (cytosol)
   Genes: hpit:NCTC13334_00256

14. Glutamate-5-Semialdehyde Dehydrogenase, Glyoxysome, EC 1.2.1.41
   L-Glutamyl 5-phosphate + NADPH + H+ → L-Glutamate5-semialdehyde + NADP + Phosphate  (cytosol)
   Genes: hpit:NCTC13334_01391

15. rxn05124, EC 1.4.3.-, 1.4.3.M3
   gamma-L-Glutamylputrescine + H2O + O2 → gamma-glutamyl-gamma-butyraldehyde + NH3 + H2O2  (cytosol)
   Genes: hpit:NCTC13334_00861

16. 4-Guanidinobutanamide amidohydrolase, EC 3.5.1.4
   4-Guanidinobutanamide + H2O → 4-Guanidinobutanoate + NH3  (cytosol)
   Genes: lagg:B0E33_10030

17. Creatinine iminohydrolase, EC 3.5.4.1, 3.5.4.21
   Creatinine + H2O + H+ ⇌ N-Methylhydantoin + NH3  (cytosol)
   Genes: bbay:A4V04_06110

18. L-erythro-4-Hydroxyglutamate:NAD+ oxidoreductase, EC 1.5.1.12, 1.5.99.8
   4-Hydroxy-L-glutamate + NADH + 2 H+ ⇌ L-4-Hydroxyglutamatesemialdehyde + H2O + NAD  (cytosol)
   Genes: hpit:NCTC13334_01332

19. Urea-1-carboxylate amidohydrolase, EC 3.5.1.54
   Allophanate + H2O + 3 H+ → 2 CO2 + 2 NH3  (cytosol)
   Genes: ndp:E2C04_14660

Genes: hpit:NCTC13334_00113, aka:TKWG_11425, hpit:NCTC13334_00014, hpit:NCTC13334_00861, lagg:B0E33_10030, hpit:NCTC13334_01391, hpit:NCTC13334_00011, hpit:NCTC13334_00012, hpit:NCTC13334_01562, hpit:NCTC13334_00013, bbay:A4V04_06110, hpit:NCTC13334_01332, ndp:E2C04_14660, hpit:NCTC13334_00256, hpit:NCTC13334_00793